Cardiolipin Biosynthesis CL(a-13:0/a-13:0/i-22:0/25:0) (SMP0356447)

Organism: Homo sapiens
Category: Metabolite Pathway / Metabolic

Description
Cardiolipin (CL) is an important component of the inner mitochondrial membrane where it constitutes about 20% of the total lipid composition. It is essential for the optimal function of numerous enzymes that are involved in mitochondrial energy metabolism (Wikipedia). Cardiolipin biosynthesis occurs mainly in the mitochondria, but there also exists an alternative synthesis route for CDP-diacylglycerol that takes place in the endoplasmic reticulum. This second route may supplement this pathway. All membrane-localized enzymes are coloured dark green in the image. First, dihydroxyacetone phosphate (or glycerone phosphate) from glycolysis is used by the cytosolic enzyme glycerol-3-phosphate dehydrogenase [NAD(+)] to synthesize sn-glycerol 3-phosphate. Second, the mitochondrial outer membrane enzyme glycerol-3-phosphate acyltransferase esterifies an acyl-group to the sn-1 position of sn-glycerol 3-phosphate to form 1-acyl-sn-glycerol 3-phosphate (lysophosphatidic acid or LPA). Third, the enzyme 1-acyl-sn-glycerol-3-phosphate acyltransferase converts LPA into phosphatidic acid (PA or 1,2-diacyl-sn-glycerol 3-phosphate) by esterifying an acyl-group to the sn-2 position of the glycerol backbone. PA is then transferred to the inner mitochondrial membrane to continue cardiolipin synthesis. Fourth, magnesium-dependent phosphatidate cytidylyltransferase catalyzes the conversion of PA into CDP-diacylglycerol. Fifth, CDP-diacylglycerol--glycerol-3-phosphate 3-phosphatidyltransferase synthesizes phosphatidylglycerophosphate (PGP). Sixth, phosphatidylglycerophosphatase and protein-tyrosine phosphatase dephosphorylates PGP to form phosphatidylglycerol (PG). Last, cardiolipin synthase catalyzes the synthesis of cardiolipin by transferring a phosphatidyl group from a second CDP-diacylglycerol to PG. It requires a divalent metal cation cofactor.

Proteins
Glycerol-3-phosphate dehydrogenase [NAD(+)], cytoplasmic (GPD1, P21695); 1-Acyl-sn-glycerol-3-phosphate acyltransferase epsilon (AGPAT5, Q9NUQ2); Phosphatidate cytidylyltransferase 2 (CDS2, O95674); CDP-diacylglycerol--glycerol-3-phosphate 3-phosphatidyltransferase, mitochondrial (PGS1, Q32NB8); Phosphatidylglycerophosphatase and protein-tyrosine phosphatase 1 (PTPMT1, Q8WUK0); Cardiolipin synthase (CRLS1, Q9UJA2); Glycerol-3-phosphate acyltransferase

Genes in the diagram
GPAM

Metabolites
Anteisotridecanoyl-CoA; CDP-DG(a-13:0/a-13:0); Coenzyme A; Cytidine monophosphate; Cytidine triphosphate; Dihydroxyacetone phosphate; Glycerol 3-phosphate; Hydrogen Ion; LysoPA(a-13:0/0:0); NAD; NADH; PA(a-13:0/a-13:0); PG(16:0/16:0); PGP(a-13:0/a-13:0); Phosphate; Pyrophosphate; Water

Reactions among these elements
1. Dihydroxyacetone phosphate + NADH => Glycerol 3-phosphate + NAD; catalyst: Glycerol-3-phosphate dehydrogenase [NAD(+)], cytoplasmic (GPD1)
2. Anteisotridecanoyl-CoA + Glycerol 3-phosphate => Coenzyme A + LysoPA(a-13:0/0:0); catalyst: Glycerol-3-phosphate acyltransferase (GPAM)
3. LysoPA(a-13:0/0:0) + Anteisotridecanoyl-CoA => PA(a-13:0/a-13:0) + Coenzyme A; catalyst: 1-Acyl-sn-glycerol-3-phosphate acyltransferase epsilon (AGPAT5)
4. Cytidine triphosphate + PA(a-13:0/a-13:0) => Pyrophosphate + CDP-DG(a-13:0/a-13:0); catalyst: Phosphatidate cytidylyltransferase 2 (CDS2)
5. CDP-DG(a-13:0/a-13:0) + Glycerol 3-phosphate => PGP(a-13:0/a-13:0) + Cytidine monophosphate; catalyst: CDP-diacylglycerol--glycerol-3-phosphate 3-phosphatidyltransferase, mitochondrial (PGS1)

References
PMID 16678169, PMID 21173190, PMID 22409430, PMID 18238778, PMID 16460752, PMID 24549054, PMID 7772607, PMID 14702039, PMID 17974005